AGORA2 Escherichia coli KTE167: Cell wall biosynthesis
Organism: Escherichia coli KTE167
40 reactions and 37 genes.

1. R07384
   CMP + 2 H+ + Plasmenylethanolamine <-> 1-Alkenyl-2-acylglycerol + CDP-ethanolamine(1-)  (cytosol)
   Genes: WKM_RS22680 or WP_000964134.1

2. CDP-glycerol polyglycerophosphate glycerophosphotransferase
   N-Acetyl-beta-D-mannosaminyl-1,4-N-acetyl-D- glucosaminyldiphosphoundecaprenol + 45 CDPglycerol <-> 45 CMP + 45 H+ + Prenol-45n teichoic acid  (cytosol)
   Genes: WKM_RS09330 and unknown gene

3. Ethanolamine ammonia-lyase, EC 4.3.1.7
   Ethanolamine -> Acetaldehyde + Ammonium  (cytosol)
   Genes: WKM_RS11730 or (WP_000372364.1 or WKM_RS11735) or (WKM_RS18810 or WP_000423742.1)

4. Ethanolamine phosphorylase, EC 4.99.1.-
   Ethanolamine + phosphate -> (2-Aminoethyl)phosphonate + Hydrogen peroxide  (cytosol)
   Genes: WKM_RS07200

5. glucosamine-1-phosphate N-acetyltransferase, EC 2.3.1.157
   Acetyl-CoA + D-Glucosamine 1-phosphate -> N-Acetyl-D-glucosamine 1-phosphate + CoA + H+  (cytosol)
   Genes: 1169398.3.3843_5_4.peg

6. glutamine synthetase (uaaAgld), EC 6.3.1.2
   ATP + Ammonium + Undecaprenyl-diphospho-N-acetylmuramoyl-(N-acetylglucosamine)-L-alanyl-D-glutamyl-L-lysyl-D-alanyl-D-alanine -> ADP + H+ + phosphate + Undecaprenyl-diphospho-N-acetylmuramoyl-(N-acetylglucosamine)-L-alanyl-D-glutaminyl-L-lysyl-D-alanyl-D-alanine  (cytosol)
   Genes: WKM_RS04255

7. 3-hydroxybutyryl-CoA dehydrogenase, EC 1.1.1.157
   3-hydroxyadipyl-CoA + NAD+ -> 2 H+ + NADH + 3-Oxoadipyl-CoA  (cytosol)

8. Hexadecanoyl(palmitoyl)-glycerol-3-phosphate O-acyltransferase
   Glycerol 3-phosphate + fa6coa,Iso-C16:0 CoA Isohexadecanoyl-CoA <-> 1-hexadecanoyl-sn-glycerol 3-phosphate + CoA  (cytosol)
   Genes: (WKM_RS03360 or WP_001272796.1) or (WKM_RS19015 and WKM_RS08775)

9. phosphoglucosamine mutase, EC 5.4.2.10
   D-Glucosamine 1-phosphate <-> D-Glucosamine 6-phosphate  (cytosol)
   Genes: 1169398.3.3181_3.peg

10. Stearoyl-glycerol-3-phosphate O-acyltransferase
   Glycerol 3-phosphate + Stearoyl-CoA (n-C18:0CoA) -> 1-octadecanoyl-sn-glycerol 3-phosphate + CoA  (cytosol)
   Genes: (WP_001272796.1 or WKM_RS03360) or (WKM_RS19015 and WKM_RS08775)

11. Tetradecanoyl-CoA(myristoyl)-glycerol-3-phosphate O-acyltransferase
   Glycerol 3-phosphate + Tetradecanoyl-CoA (n-C14:0CoA) <-> 1-tetradecanoyl-sn-glycerol 3-phosphate + CoA  (cytosol)
   Genes: (WP_001272796.1 or WKM_RS03360) or (WKM_RS08775 and WKM_RS19015)

12. dTDP-4-amino-4,6-dideoxy-D-glucose transaminase, EC 2.6.1.59
   dTDP-4-dehydro-6-deoxy-alpha-D-glucose(2-) + L-glutamate -> 2-Oxoglutarate + dTDP-4-amino-4,6-dideoxy-D-galactose  (cytosol)
   Genes: WKM_RS04735

13. dTDP-4-amino-4,6-dideoxy-D-glucose acetyltransferase, EC 2.3.1.210
   Acetyl-CoA + dTDP-4-amino-4,6-dideoxy-D-galactose -> CoA + dTDP-4-acetamido-4,6-dideoxy-D-galactose + H+  (cytosol)
   Genes: WKM_RS04740

14. DTDP-4-Dehydrorhamnose 3, 5-Epimerase, EC 5.1.3.13
   dTDP-4-dehydro-6-deoxy-alpha-D-glucose(2-) -> dTDP-4-dehydro-6-deoxy-L-mannose(2-)  (cytosol)

15. myristoyl-lipoteichoic acid synthesis (n=24), linked, N-acetylglucosamine substituted, EC 2.7.8.-
   Myristoyllipoteichoic acid (n=24), linked, unsubstituted + 24 UDP-N-acetyl-alpha-D-glucosamine(2-) <-> 24 H+ + Myristoyllipoteichoic acid (n=24), linked, N-acetyl-D-glucosamine + 24 UDP  (cytosol)
   Genes: WKM_RS04770

16. palmitoyl-lipoteichoic acid synthesis (n=24), linked, N-acetylglucosamine substituted, EC 2.7.8.-
   Palmitoyllipoteichoic acid (n=24), linked, unsubstituted + 24 UDP-N-acetyl-alpha-D-glucosamine(2-) <-> 24 H+ + Palmitoyllipoteichoic acid (n=24), linked, N-acetyl-D-glucosamine + 24 UDP  (cytosol)
   Genes: WKM_RS04770

17. stearoyl-lipoteichoic acid synthesis (n=24), linked, N-acetylglucosamine substituted, EC 2.7.8.-
   Stearoyllipoteichoic acid (n=24), linked, unsubstituted + 24 UDP-N-acetyl-alpha-D-glucosamine(2-) <-> 24 H+ + Stearoyllipoteichoic acid (n=24), linked, N-acetyl-D-glucosamine + 24 UDP  (cytosol)
   Genes: WKM_RS04770

18. anteisopentadecanoyl-lipoteichoic acid synthesis (n=24), linked, N-acetylglucosamine substituted, EC 2.7.8.-
   Anteisopentadecanoyllipoteichoic acid (n=24), linked, unsubstituted + 24 UDP-N-acetyl-alpha-D-glucosamine(2-) <-> Anteisopentadecanoyllipoteichoic acid (n=24), linked, N-acetyl-D-glucosamine + 24 H+ + 24 UDP  (cytosol)
   Genes: WKM_RS04770

19. anteisoheptadecanoyl-lipoteichoic acid synthesis (n=24), linked, N-acetylglucosamine substituted, EC 2.7.8.-
   Anteisoheptadecanoyllipoteichoic acid (n=24), linked, unsubstituted + 24 UDP-N-acetyl-alpha-D-glucosamine(2-) <-> Anteisoheptadecanoyllipoteichoic acid (n=24), linked, N-acetyl-D-glucosamine + 24 H+ + 24 UDP  (cytosol)
   Genes: WKM_RS04770

20. isotetradecanoyl-lipoteichoic acid synthesis (n=24), linked, N-acetylglucosamine substituted, EC 2.7.8.-
   Isotetradecanoyllipoteichoic acid (n=24), linked, unsubstituted + 24 UDP-N-acetyl-alpha-D-glucosamine(2-) <-> 24 H+ + Isotetradecanoyllipoteichoic acid (n=24), linked, N-acetyl-D-glucosamine + 24 UDP  (cytosol)
   Genes: WKM_RS04770

21. isopentadecanoyl-lipoteichoic acid synthesis (n=24), linked, N-acetylglucosamine substituted, EC 2.7.8.-
   Isopentadecanoyllipoteichoic acid (n=24), linked, unsubstituted + 24 UDP-N-acetyl-alpha-D-glucosamine(2-) <-> 24 H+ + Isopentadecanoyllipoteichoic acid (n=24), linked, N-acetyl-D-glucosamine + 24 UDP  (cytosol)
   Genes: WKM_RS04770

22. isohexadecanoyl-lipoteichoic acid synthesis (n=24), linked, N-acetylglucosamine substituted, EC 2.7.8.-
   Isohexadecanoyllipoteichoic acid (n=24), linked, unsubstituted + 24 UDP-N-acetyl-alpha-D-glucosamine(2-) <-> 24 H+ + Isohexadecanoyllipoteichoic acid (n=24), linked, N-acetyl-D-glucosamine + 24 UDP  (cytosol)
   Genes: WKM_RS04770

23. isoheptadecanoyl-lipoteichoic acid synthesis (n=24), linked, N-acetylglucosamine substituted, EC 2.7.8.-
   Isoheptadecanoyllipoteichoic acid (n=24), linked, unsubstituted + 24 UDP-N-acetyl-alpha-D-glucosamine(2-) <-> 24 H+ + Isoheptadecanoyllipoteichoic acid (n=24), linked, N-acetyl-D-glucosamine + 24 UDP  (cytosol)
   Genes: WKM_RS04770

24. UDP-N-acetylenolpyruvoylglucosamine reductase, EC 1.1.1.158
   H+ + NADPH + UDP-N-acetyl-3-O-(1-carboxyvinyl)-D-glucosamine -> NADP+ + UDP-N-acetylmuramate  (cytosol)
   Genes: WKM_RS03720 or WP_001016654.1

25. UDP-N-acetylmuramoyl-L-alanine synthetase, EC 6.3.2.8
   L-alanine + ATP + UDP-N-acetylmuramate -> ADP + H+ + phosphate + UDP-N-acetylmuramoyl-L-alanine  (cytosol)
   Genes: WKM_RS22660 or (WP_000919226.1 or WP_000030923.1)

26. UDP-N-acetylmuramoyl-L-alanyl-D-glutamate synthetase, EC 6.3.2.9
   ATP + D-Glutamate + UDP-N-acetylmuramoyl-L-alanine -> ADP + H+ + phosphate + UDP-N-acetylmuramoyl-L-alanyl-D-glutamate  (cytosol)
   Genes: WKM_RS22675

27. UDP-N-acetylmuramoyl-L-alanyl-D-glutamate:L-lysine ligase
   ATP + L-lysine + UDP-N-acetylmuramoyl-L-alanyl-D-glutamate <-> ADP + H+ + phosphate + UDP-N-acetylmuramoyl-L-alanyl-alpha-D-glutamyl-L-lysine  (cytosol)
   Genes: WKM_RS09675 or WP_000192752.1

28. UDP-N-acetylmuramoyl-L-alanyl-D-glutamyl-meso-2,6-diaminopimelate synthetase, EC 6.3.2.13
   meso-2,6-Diaminoheptanedioate + ATP + UDP-N-acetylmuramoyl-L-alanyl-D-glutamate -> ADP + H+ + phosphate + UDP-N-acetylmuramoyl-L-alanyl-D-gamma-glutamyl-meso-2,6-diaminopimelate  (cytosol)
   Genes: WKM_RS22690

29. UDP-N-acetylmuramoyl-L-alanyl-D-glutamyl-meso-2,6-diaminopimeloyl-D-alanyl-D-alanine synthetase, EC 6.3.2.15
   D-Alanyl-D-alanine + ATP + UDP-N-acetylmuramoyl-L-alanyl-D-gamma-glutamyl-meso-2,6-diaminopimelate -> ADP + H+ + phosphate + UDP-N-acetylmuramoyl-L-alanyl-D-glutamyl-meso-2,6-diaminopimeloyl-D-alanyl-D-alanine  (cytosol)

30. phospho-N-acetylmuramoyl-pentapeptide-transferase (meso-2,6-diaminopimelate), EC 2.7.8.13
   Undecaprenyl phosphate + UDP-N-acetylmuramoyl-L-alanyl-D-glutamyl-meso-2,6-diaminopimeloyl-D-alanyl-D-alanine -> Undecaprenyl-diphospho-N-acetylmuramoyl-L-alanyl-D-glutamyl-meso-2,6-diaminopimeloyl-D-alanyl-D-alanine + UMP  (cytosol)
   Genes: WKM_RS22680 or WP_000964134.1

31. UDP-N-acetylglucosamine-N-acetylmuramyl-(pentapeptide)pyrophosphoryl-undecaprenol N-acetylglucosamine transferase, EC 2.4.1.227
   UDP-N-acetyl-alpha-D-glucosamine(2-) + Undecaprenyl-diphospho-N-acetylmuramoyl-L-alanyl-D-glutamyl-meso-2,6-diaminopimeloyl-D-alanyl-D-alanine -> H+ + Undecaprenyl-diphospho-N-acetylmuramoyl-(N-acetylglucosamine)-L-ala-D-glu-meso-2,6-diaminopimeloyl-D-ala-D-ala + UDP  (cytosol)
   Genes: WKM_RS22665 or WP_000016564.1

32. glutamine synthetase (uaagmda), EC 6.3.1.2
   ATP + Ammonium + Undecaprenyl-diphospho-N-acetylmuramoyl-(N-acetylglucosamine)-L-ala-D-glu-meso-2,6-diaminopimeloyl-D-ala-D-ala -> ADP + H+ + phosphate + Undecaprenyl-diphospho-N-acetylmuramoyl-(N-acetylglucosamine)-L-alanyl-D-glutaminyl-meso-2,6-diaminopimeloyl-D-alanyl-D-alanine  (cytosol)
   Genes: WKM_RS04255

33. Peptidoglycan subunit synthesis
   Peptidoglycan polymer (n-1 subunits) + H+ + Undecaprenyl-diphospho-N-acetylmuramoyl-(N-acetylglucosamine)-L-ala-D-glu-meso-2,6-diaminopimeloyl-D-ala-D-ala -> Peptidoglycan polymer (n subunits) + CO2 + Undecaprenyl diphosphate  (cytosol)
   Genes: WKM_RS07090 or WKM_RS14155

34. undecaprenyl-diphosphatase, EC 3.6.1.27
   H2O + Undecaprenyl diphosphate -> H+ + phosphate + Undecaprenyl phosphate  (cytosol)
   Genes: WP_001305111.1 or WKM_RS08785 or WP_000892317.1

35. UDP-N-acetylglucosamine:undecaprenylphosphate N-acetylglucosamine -1-phosphate transferase, EC 2.7.8.33
   UDP-N-acetyl-alpha-D-glucosamine(2-) + Undecaprenyl phosphate -> UMP + Undecaprenyl diphospho N-acetyl-glucosamine  (cytosol)
   Genes: WKM_RS04770

36. phospho-N-acetylmuramoyl-pentapeptide-transferase (gamma-glutamate), EC 2.7.8.13
   UDP-N-acetylmuramoyl-L-alanyl-gamma-D-glutamyl-L-lysyl-D-alanyl-D-alanine + Undecaprenyl phosphate -> Undecaprenyl-diphospho-N-acetylmuramoyl-L-alanyl-gamma-D-glutamyl-L-lysyl-D-alanyl-D-alanine + UMP  (cytosol)
   Genes: WKM_RS22680 or WP_000964134.1

37. UDP-N-acetylglucosamine-N-acetylmuramyl-(pentapeptide)pyrophosphoryl-undecaprenol N-acetylglucosamine transferase, EC 2.4.1.227
   Undecaprenyl-diphospho-N-acetylmuramoyl-L-alanyl-gamma-D-glutamyl-L-lysyl-D-alanyl-D-alanine + UDP-N-acetyl-alpha-D-glucosamine(2-) -> H+ + Undecaprenyl-diphospho-N-acetylmuramoyl-(N-acetylglucosamine)-L-alanyl-gamma-D-glutamyl-L-lysyl-D-alanyl-D-alanine + UDP  (cytosol)
   Genes: WKM_RS22665 or WP_000016564.1

38. glutamine synthetase (uaaGgla), EC 6.3.1.2
   ATP + Ammonium + Undecaprenyl-diphospho-N-acetylmuramoyl-(N-acetylglucosamine)-L-alanyl-gamma-D-glutamyl-L-lysyl-D-alanyl-D-alanine -> ADP + H+ + phosphate + Undecaprenyl-diphospho-N-acetylmuramoyl-(N-acetylglucosamine)-L-alanyl-D-isoglutaminyl-L-lysyl-D-alanyl-D-alanine  (cytosol)
   Genes: WKM_RS04255

39. Undecaprenyl diphosphate synthase, EC 2.5.1.31
   Farnesyl diphosphate + 8 Isopentenyl diphosphate -> 8 Diphosphate + Undecaprenyl diphosphate  (cytosol)
   Genes: WKM_RS14040

40. URFGTT, EC 2.1.1.-
   2-Octaprenyl-6-methoxy-1,4-benzoquinone + S-Adenosyl-L-methionine -> 2-Octaprenyl-3-methyl-6-methoxy-1,4-benzoquinone + S-Adenosyl-L-homocysteine + H+  (cytosol)
   Genes: 1169398.3.3958_13.peg